A KEGG organism pathway
Organism: Mercenaria mercenaria (northern quahog) (Eukaryotes > Animals > other Protostomes > Mollusks)
The steps and any description are KEGG's general ones. This genome's genes are matched to them by orthology.

Reaction sequence 1:
1. Glycerone phosphate <=> D-Glyceraldehyde 3-phosphate. D-Glyceraldehyde 3-phosphate <=> Glycerone phosphate (R01015, EC 5.3.1.1). Catalysed by triosephosphate isomerase (TIM): 123527686.
2. D-Glyceraldehyde 3-phosphate <=> 3-Phospho-D-glyceroyl phosphate. D-Glyceraldehyde 3-phosphate + Orthophosphate + NAD+ <=> 3-Phospho-D-glyceroyl phosphate + NADH + H+ (R01061, EC 1.2.1.12). Catalysed by glyceraldehyde 3-phosphate dehydrogenase (phosphorylating): 123526183.
3. 3-Phospho-D-glyceroyl phosphate <=> 3-Phospho-D-glycerate. ATP + 3-Phospho-D-glycerate <=> ADP + 3-Phospho-D-glyceroyl phosphate (R01512, EC 2.7.2.3). Catalysed by phosphoglycerate kinase: 123557395.
4. 3-Phospho-D-glycerate <=> 2-Phospho-D-glycerate. 2-Phospho-D-glycerate <=> 3-Phospho-D-glycerate (R01518, EC 5.4.2.11). Catalysed by 2,3-bisphosphoglycerate-dependent phosphoglycerate mutase: 123547311, 123547315.
5. 2-Phospho-D-glycerate <=> Phosphoenolpyruvate. 2-Phospho-D-glycerate <=> Phosphoenolpyruvate + H2O (R00658, EC 4.2.1.11). Catalysed by enolase 1/2/3: 123527895; enolase 4: 123557846.
6. Phosphoenolpyruvate => Pyruvate. ATP + Pyruvate <=> ADP + Phosphoenolpyruvate (R00200, EC 2.7.1.40). Catalysed by pyruvate kinase: 123542286.

Reaction sequence 2:
1. D-Fructose 6-phosphate + D-Glyceraldehyde 3-phosphate <=> D-Erythrose 4-phosphate + D-Xylulose 5-phosphate (R01067, EC 2.2.1.1). Catalysed by transketolase: 123527581.
2. D-Erythrose 4-phosphate + D-Fructose 6-phosphate <=> Sedoheptulose 7-phosphate + D-Glyceraldehyde 3-phosphate. Sedoheptulose 7-phosphate + D-Glyceraldehyde 3-phosphate <=> D-Erythrose 4-phosphate + D-Fructose 6-phosphate (R08575, EC 2.2.1.2). Catalysed by transaldolase: 123551107.
3. Sedoheptulose 7-phosphate + D-Glyceraldehyde 3-phosphate <=> D-Ribose 5-phosphate + D-Xylulose 5-phosphate (R01641, EC 2.2.1.1). Catalysed by transketolase: 123527581.
4. D-Xylulose 5-phosphate <=> D-Ribulose 5-phosphate. D-Ribulose 5-phosphate <=> D-Xylulose 5-phosphate (R01529, EC 5.1.3.1). Catalysed by ribulose-phosphate 3-epimerase: 123559628.
5. D-Ribulose 5-phosphate <=> D-Ribose 5-phosphate. D-Ribose 5-phosphate <=> D-Ribulose 5-phosphate (R01056, EC 5.3.1.6). Catalysed by ribose 5-phosphate isomerase A: 123546625.

Reaction sequence 3:
1. 3-Phospho-D-glycerate <=> 3-Phosphonooxypyruvate. 3-Phospho-D-glycerate + NAD+ <=> 3-Phosphonooxypyruvate + NADH + H+ (R01513, EC 1.1.1.95). Catalysed by D-3-phosphoglycerate dehydrogenase / 2-oxoglutarate reductase: 123530983.
2. 3-Phosphonooxypyruvate <=> O-Phospho-L-serine. O-Phospho-L-serine + 2-Oxoglutarate <=> 3-Phosphonooxypyruvate + L-Glutamate (R04173, EC 2.6.1.52). Catalysed by phosphoserine aminotransferase: 123527635.
3. O-Phospho-L-serine => L-Serine. O-Phospho-L-serine + H2O <=> L-Serine + Orthophosphate (R00582, EC 3.1.3.3). Catalysed by phosphoserine phosphatase: 123529633.

Reaction sequence 4:
1. Oxaloacetate + Acetyl-CoA => Citrate. Citrate + CoA <=> Acetyl-CoA + H2O + Oxaloacetate (R00351, EC 2.3.3.1). Catalysed by citrate synthase: 123531507.
2. Citrate => Isocitrate. Citrate <=> cis-Aconitate + H2O (R01325, EC 4.2.1.3). Catalysed by aconitate hydratase: 123542761. Then: Isocitrate <=> cis-Aconitate + H2O (R01900, EC 4.2.1.3). Catalysed by aconitate hydratase: 123542761. Alternatively: Citrate <=> Isocitrate (R01324, EC 4.2.1.3). Catalysed by aconitate hydratase: 123542761.
3. Isocitrate => 2-Oxoglutarate. Isocitrate + NADP+ <=> Oxalosuccinate + NADPH + H+ (R01899, EC 1.1.1.42). Catalysed by isocitrate dehydrogenase: 123535899, 123540309. Then: Oxalosuccinate <=> 2-Oxoglutarate + CO2 (R00268, EC 1.1.1.42). Catalysed by isocitrate dehydrogenase: 123535899, 123540309. Alternatively: Isocitrate + NADP+ <=> 2-Oxoglutarate + CO2 + NADPH + H+ (R00267, EC 1.1.1.42). Catalysed by isocitrate dehydrogenase: 123535899, 123540309.

Reaction sequence 5:
1. L-Glutamate => L-Glutamyl 5-phosphate. ATP + L-Glutamate <=> ADP + L-Glutamyl 5-phosphate (R00239, EC 2.7.2.11). Catalysed by delta-1-pyrroline-5-carboxylate synthetase: 123547783.
2. L-Glutamyl 5-phosphate => L-Glutamate 5-semialdehyde. L-Glutamate 5-semialdehyde + Orthophosphate + NADP+ <=> L-Glutamyl 5-phosphate + NADPH + H+ (R03313, EC 1.2.1.41). Catalysed by delta-1-pyrroline-5-carboxylate synthetase: 123547783.
3. L-Glutamate 5-semialdehyde => (S)-1-Pyrroline-5-carboxylate. L-Glutamate 5-semialdehyde <=> (S)-1-Pyrroline-5-carboxylate + H2O (R03314). Non-enzymatic.
4. (S)-1-Pyrroline-5-carboxylate => L-Proline. L-Proline + NADP+ <=> (S)-1-Pyrroline-5-carboxylate + NADPH + H+ (R01251, EC 1.5.1.2). Catalysed by pyrroline-5-carboxylate reductase: 123540473.

Reaction sequence 6:
1. L-Serine + L-Homocysteine => L-Cystathionine. L-Serine + L-Homocysteine <=> L-Cystathionine + H2O (R01290, EC 4.2.1.22). Catalysed by cystathionine beta-synthase: 123561618.
2. L-Cystathionine => L-Cysteine. L-Cystathionine + H2O <=> L-Cysteine + Ammonia + 2-Oxobutanoate (R01001, EC 4.4.1.1). Catalysed by cystathionine gamma-lyase: 123549473.

Reaction sequence 7 (genes listed for only part of it):
1. Ammonia => Carbamoyl phosphate. Reaction R00149. No gene is listed for this step.
2. Carbamoyl phosphate + L-Ornithine => L-Citrulline. Reaction R01398. No gene is listed for this step.
3. L-Citrulline + L-Aspartate => N-(L-Arginino)succinate. ATP + L-Citrulline + L-Aspartate <=> AMP + Diphosphate + N-(L-Arginino)succinate (R01954, EC 6.3.4.5). Catalysed by argininosuccinate synthase: 123557221.
4. N-(L-Arginino)succinate => L-Arginine + Fumarate. N-(L-Arginino)succinate <=> Fumarate + L-Arginine (R01086, EC 4.3.2.1). Catalysed by argininosuccinate lyase: 123533981.
5. L-Arginine => L-Ornithine + Urea. L-Arginine + H2O <=> L-Ornithine + Urea (R00551, EC 3.5.3.1). Catalysed by arginase: 123536234.

Further reactions:
- 3-Methyl-2-oxobutanoic acid <=> L-Valine. L-Valine + 2-Oxoglutarate <=> 3-Methyl-2-oxobutanoic acid + L-Glutamate (R01214, EC 2.6.1.42). Catalysed by branched-chain amino acid aminotransferase: 123537368.
- (S)-3-Methyl-2-oxopentanoic acid <=> L-Isoleucine. L-Isoleucine + 2-Oxoglutarate <=> (S)-3-Methyl-2-oxopentanoic acid + L-Glutamate (R02199, EC 2.6.1.42). Catalysed by branched-chain amino acid aminotransferase: 123537368.
- meso-2,6-Diaminoheptanedioate => L-Lysine. meso-2,6-Diaminoheptanedioate <=> L-Lysine + CO2 (R00451, EC 4.1.1.20). Catalysed by diaminopimelate decarboxylase: 123536646.
- L-Homocysteine => L-Methionine. 5-Methyltetrahydrofolate + L-Homocysteine <=> Tetrahydrofolate + L-Methionine (R00946, EC 2.1.1.13). Catalysed by 5-methyltetrahydrofolate--homocysteine methyltransferase: 123566171.
- L-Threonine => 2-Oxobutanoate. L-Threonine <=> 2-Oxobutanoate + Ammonia (R00996, EC 4.3.1.19). Catalysed by threonine dehydratase: 123525071, 123538084, 123538346, 123538347, 123538348, 123538350; L-serine/L-threonine ammonia-lyase: 123533753.
- L-Methionine => S-Adenosyl-L-methionine. Orthophosphate + Diphosphate + S-Adenosyl-L-methionine <=> ATP + L-Methionine + H2O (R00177, EC 2.5.1.6). Catalysed by S-adenosylmethionine synthetase: 123557310, 123563533.
- N-Acetylornithine => L-Ornithine. N-Acetylornithine + H2O <=> Acetate + L-Ornithine (R00669, EC 3.5.1.14). Catalysed by aminoacylase: 123529625.
- D-Fructose 6-phosphate <=> D-Fructose 1,6-bisphosphate. ATP + D-Fructose 6-phosphate <=> ADP + D-Fructose 1,6-bisphosphate (R00756, EC 2.7.1.11). Catalysed by 6-phosphofructokinase 1: 123540419.
- D-Fructose 1,6-bisphosphate <=> D-Glyceraldehyde 3-phosphate. D-Fructose 1,6-bisphosphate <=> Glycerone phosphate + D-Glyceraldehyde 3-phosphate (R01068, EC 4.1.2.13). Catalysed by fructose-bisphosphate aldolase, class I: 123533671, 123534371, 123534805.
- Phenylpyruvate => L-Phenylalanine. L-Phenylalanine + 2-Oxoglutarate <=> Phenylpyruvate + L-Glutamate (R00694, EC 2.6.1.1). Catalysed by aspartate aminotransferase, cytoplasmic: 123546382; aspartate aminotransferase, mitochondrial: 123548409.
- 3-(4-Hydroxyphenyl)pyruvate => L-Tyrosine. L-Tyrosine + 2-Oxoglutarate <=> 3-(4-Hydroxyphenyl)pyruvate + L-Glutamate (R00734, EC 2.6.1.1). Catalysed by aspartate aminotransferase, cytoplasmic: 123546382; aspartate aminotransferase, mitochondrial: 123548409.
- O-Acetyl-L-serine + Hydrogen sulfide => L-Cysteine. O-Acetyl-L-serine + Hydrogen sulfide <=> L-Cysteine + Acetate (R00897, EC 2.5.1.47). Catalysed by cysteine synthase: 123526124.
- D-Ribose 5-phosphate => 5-Phospho-alpha-D-ribose 1-diphosphate. ATP + D-Ribose 5-phosphate <=> AMP + 5-Phospho-alpha-D-ribose 1-diphosphate (R01049, EC 2.7.6.1). Catalysed by ribose-phosphate pyrophosphokinase: 123557236.
- Pyruvate => Oxaloacetate. ATP + Pyruvate + HCO3- <=> ADP + Orthophosphate + Oxaloacetate (R00344, EC 6.4.1.1). Catalysed by pyruvate carboxylase: 123545059.
- L-Aspartate <=> Oxaloacetate. L-Aspartate + 2-Oxoglutarate <=> Oxaloacetate + L-Glutamate (R00355, EC 2.6.1.1). Catalysed by aspartate aminotransferase, cytoplasmic: 123546382; aspartate aminotransferase, mitochondrial: 123548409.
- L-Aspartate => L-Asparagine. ATP + L-Aspartate + L-Glutamine + H2O <=> AMP + Diphosphate + L-Asparagine + L-Glutamate (R00578, EC 6.3.5.4). Catalysed by asparagine synthase (glutamine-hydrolysing): 123533879, 123541127.
- L-Glutamate => L-Glutamine. ATP + L-Glutamate + Ammonia <=> ADP + Orthophosphate + L-Glutamine (R00253, EC 6.3.1.2). Catalysed by glutamine synthetase: 123523573, 123523574, 123526525, 123547687, 123547698, 123547717, 123547728, 123562613.
- Glycine <=> L-Serine. 5,10-Methylenetetrahydrofolate + Glycine + H2O <=> Tetrahydrofolate + L-Serine (R00945, EC 2.1.2.1). Catalysed by glycine hydroxymethyltransferase: 123559943, 123564262.
- L-Serine => Pyruvate. L-Serine <=> Pyruvate + Ammonia (R00220, EC 4.3.1.17, 4.3.1.19). Catalysed by threonine dehydratase: 123525071, 123538084, 123538346, 123538347, 123538348, 123538350; L-serine/L-threonine ammonia-lyase: 123533753.
- 2-Oxoglutarate <=> L-Glutamate. L-Alanine + 2-Oxoglutarate <=> Pyruvate + L-Glutamate (R00258, EC 2.6.1.2). Catalysed by alanine transaminase: 123549801.
- (S)-1-Pyrroline-5-carboxylate => L-Proline. L-Proline + NAD+ <=> (S)-1-Pyrroline-5-carboxylate + NADH + H+ (R01248, EC 1.5.1.2). Catalysed by pyrroline-5-carboxylate reductase: 123540473.
- O-Phospho-L-serine => L-Cysteine. O-Phospho-L-serine + Hydrogen sulfide <=> L-Cysteine + Orthophosphate (R07274, EC 2.5.1.47). Catalysed by cysteine synthase: 123526124.
- L-Phenylalanine => L-Tyrosine. Tetrahydrobiopterin + L-Phenylalanine + Oxygen <=> Dihydrobiopterin + L-Tyrosine + H2O (R01795, EC 1.14.16.1). Catalysed by phenylalanine-4-hydroxylase: 123552284.
- L-Leucine <=> 4-Methyl-2-oxopentanoate. L-Leucine + 2-Oxoglutarate <=> 4-Methyl-2-oxopentanoate + L-Glutamate (R01090, EC 2.6.1.42). Catalysed by branched-chain amino acid aminotransferase: 123537368.

Other genes on the map:
- 123552518: glutamate synthase (NADH) [K00264; EC 1.4.1.14]

This pathway is Biosynthesis of amino acids - Mercenaria mercenaria (northern quahog).
KEGG pathway mmer01230
Class: Pathway map

This map presents a modular architecture of the biosynthesis pathways of twenty amino acids, which may be viewed as consisting of the core part and its extensions. The core part is the KEGG module for conversion of three-carbon compounds from glyceraldehyde-3P to pyruvate, together with the pathways around serine and glycine. This KEGG module is the most conserved one in the KEGG MODULE database and is found in almost all the completely sequenced genomes. The extensions are the pathways containing the reaction modules RM001, RM033, RM032, and RM002 for biosynthesis of branched-chain amino acids (left) and basic amino acids (bottom), and the pathways for biosynthesis of histidine and aromatic amino acids (top right). It is interesting to note that the so-called essential amino acids that cannot be synthesized in human and other organisms generally appear in these extensions. Furthermore, the bottom extension of basic amino acids appears to be most divergent containing multiple pathways for lysine biosynthesis and multiple gene sets for arginine biosynthesis.

Modules complete in this genome:
- Serine biosynthesis, glycerate-3P => serine (M00020)
- Cysteine biosynthesis, homocysteine + serine => cysteine (M00338)
- Citrate cycle, first carbon oxidation, oxaloacetate => 2-oxoglutarate (M00010)
- Glycolysis, core module involving three-carbon compounds (M00002)
- PRPP biosynthesis, ribose-5P => PRPP (M00005)
- Pentose phosphate pathway, non-oxidative phase, fructose-6P => ribose-5P (M00007)
- Proline biosynthesis, glutamate => proline (M00015)
